Vitamin B6 metabolism in Bacteroides caccae ATCC 43185
Subsystem of AGORA2 Bacteroides caccae ATCC 43185, a genome-scale metabolic model of Bacteroides caccae ATCC 43185, version 2.01. It holds 12 reactions and 11 genes.

reaction | equation | compartment | EC | gene rule | PMID
PDX5PSYN: pyridoxine 5-phosphate synthase | 3-Amino-2-oxopropyl phosphate + 1-deoxy-D-xylulose 5-phosphate => 2 H2O + H+ + Pyridoxine 5-phosphate + phosphate | cytosol | 2.6.99.2 | 411901.7.3212.peg | -
PDX5PO: Pyridoxine 5-Phosphate Oxidase | O2 + Pyridoxine 5-phosphate => Hydrogen peroxide + Pyridoxal 5-phosphate | cytosol | 1.4.3.5 | 411901.7.2291.peg or 411901.7.2704.peg | -
PDX5PO2: pyridoxine 5-phosphate oxidase (anaerboic | NAD+ + Pyridoxine 5-phosphate => H+ + NADH + Pyridoxal 5-phosphate | cytosol | 1.4.3.5 | 411901.7.peg.2704 | -
PERD: Erythronate 4-phosphate (4per) dehydrogenase | 4-Phospho-D-erythronate + NAD+ <=> H+ + NADH + 2-Oxo-3-hydroxy-4-phosphobutanoate | cytosol | 1.1.1.290 | 411901.7.1449_3.peg | -
OHPBAT: O-Phospho-4-hydroxy-L-threonine:2-oxoglutarate aminotransferase | L-glutamate + 2-Oxo-3-hydroxy-4-phosphobutanoate <=> 2-Oxoglutarate + O-Phospho-4-hydroxy-L-threonine | cytosol | 2.6.1.52 | 411901.7.927.peg | -
4HTHRS: 4-Hydroxy-L-threonine synthase | H2O + O-Phospho-4-hydroxy-L-threonine => 4-Hydroxy-L-threonine + phosphate | cytosol | 4.2.3.1 | 411901.7.peg.1533 | -
PDX5PS: Pyridoxine 5-phosphate synthase | 1-deoxy-D-xylulose 5-phosphate + NAD+ + O-Phospho-4-hydroxy-L-threonine => CO2 + 2 H2O + H+ + NADH + Pyridoxine 5-phosphate + phosphate | cytosol | 2.6.99.2 | 411901.7.peg.3212 | -
PHTHRDH: NAD-dependent threonine 4-phosphate dehydrogenase | NAD+ + O-Phospho-4-hydroxy-L-threonine <=> 2-Amino-3-oxo-4-phosphonooxybutyrate + H+ + NADH | cytosol | 1.1.1.262 | 411901.7.3338_6.peg | -
PYDAMK: Pyridoxamine Kinase | ATP + Pyridoxamine => ADP + H+ + Pyridoxamine 5-phosphate | cytosol | 2.7.1.35 | 411901.7.peg.3405 | -
PYAM5POr: Pyridoxamine 5-Phosphate Oxidase | H2O + O2 + Pyridoxamine 5-phosphate => Hydrogen peroxide + Ammonium + Pyridoxal 5-phosphate | cytosol | 1.4.3.5 | 411901.7.peg.2704 | -
PYDXK: Pyridoxal Kinase | ATP + Pyridoxal => ADP + H+ + Pyridoxal 5-phosphate | cytosol | 2.7.1.35 | 411901.7.3405_11.peg | -
PYDXNK: Pyridoxine Kinase | ATP + Pyridoxine => ADP + H+ + Pyridoxine 5-phosphate | cytosol | 2.7.1.35 | 411901.7.peg.3405 | -

Genes: 411901.7.peg.1533, 411901.7.927.peg, 411901.7.2291.peg, 411901.7.2704.peg, 411901.7.peg.2704, 411901.7.peg.3212, 411901.7.3212.peg, 411901.7.1449_3.peg, 411901.7.3338_6.peg, 411901.7.peg.3405, 411901.7.3405_11.peg